One subsystem of SRR9274607.asm1 (Gibbons-Lab/2021_microbiome_course_data), a genome-scale metabolic model of an organism or community that the file does not name: 3 reactions and 6 genes.
The model file names no subsystems; reactions are grouped by the subsystem or pathway that their identifiers have in BiGG, VMH, KEGG or MetaCyc, so a group may be only a fragment of its pathway.

- 4 Hydroxy 2 oxoglutarate <=> Glyoxylate + Pyruvate in the cytosol. 2-dehydro-3-deoxy-phosphogluconate aldolase (EC 4.1.3.16, 4.1.3.42), encoded by k141_1866_37. Rhea 18169, 18170; KEGG R00470; MetaNetX MNXR97219.
- Glyoxylate + H2O + Nicotinamide adenine dinucleotide => 2 H+ + Nicotinamide adenine dinucleotide - reduced + Oxalate in the cytosol. Glyoxylate oxidase, encoded by k141_1861_38 or k141_1970_1. MetaNetX MNXR100304.
- (R)-3-Hydroxybutyryl-CoA <=> Crotonoyl-CoA + H2O in the cytosol. (3R)-3-Hydroxybutanoyl-CoA hydro-lyase (EC 4.2.1.55), encoded by k141_2052_1 or k141_614_117 or k141_844_91. MetaNetX MNXR94890.

Subsystem: Glyoxylate and dicarboxylate metabolism